Transport, Outer Membrane in Escherichia coli O157 (genome 1045010.61)
Subsystem of BiGGr 1045010_61, a genome-scale metabolic model of Escherichia coli O157 (genome 1045010.61). It holds 39 reactions and 22 genes.
The model file names no subsystems; reactions are grouped by the subsystem or pathway that their identifiers have in BiGG, VMH, KEGG or MetaCyc, so a group may be only a fragment of its pathway.

- guanine [extracellular space] ⇌ guanine [periplasm]. Guanine transport via diffusion (extracellular to periplasm), encoded by LCJNCHEO_00915.
- inosine [extracellular space] ⇌ inosine [periplasm]. inosine transport via diffusion (extracellular to periplasm), encoded by LCJNCHEO_00915.
- maltose [extracellular space] → maltose [periplasm]. maltoseMaltotriose transport via diffusion (extracellular to periplasm) irreversible, encoded by LCJNCHEO_01734.
- 2'-deoxyuridine [extracellular space] ⇌ 2'-deoxyuridine [periplasm]. deoxyuridine transport via diffusion (extracellular to periplasm), encoded by LCJNCHEO_00915.
- aerobactinate(3-) [periplasm] + hydron [periplasm] → aerobactinate(3-) [extracellular space] + hydron [cytosol]. aerobactin secretion (to extracellular), no gene assigned.
- uridine [extracellular space] ⇌ uridine [periplasm]. uridine transport via diffusion (extracellular to periplasm), encoded by LCJNCHEO_00915.
- ferroheme b(2-) [periplasm] → ferroheme b(2-) [extracellular space]. protoheme transport irreversible out via diffusion (periplasm to extracellular), no gene assigned.
- dodecanoate [extracellular space] → dodecanoate [periplasm]. Fatty acid (dodecanoate) transport via facilitated irreversible diffusion (extracellular to periplasm), encoded by LCJNCHEO_03553.
- tetradecanoate [extracellular space] → tetradecanoate [periplasm]. Tetradecanoate transport via facilitated irreversible diffusion (extracellular to periplasm), encoded by LCJNCHEO_03553.
- hexadecanoate [extracellular space] → hexadecanoate [periplasm]. Hexadecanoate transport via facilitated irreversible diffusion (extracellular to periplasm), encoded by LCJNCHEO_03553.
- octadecanoate [extracellular space] → octadecanoate [periplasm]. Octadecanoate transport via facilitated irreversible diffusion (extracellular to periplasm), encoded by LCJNCHEO_03553.
- oleate [extracellular space] → oleate [periplasm]. Octadecenoate (n-C18:1) transport via facilitated irreversible diffusion (extracellular to periplasm), encoded by LCJNCHEO_03553.
- adenosine [extracellular space] ⇌ adenosine [periplasm]. adenosine transport via diffusion (extracellular to periplasm), encoded by LCJNCHEO_00915.
- 2'-deoxyadenosine [extracellular space] ⇌ 2'-deoxyadenosine [periplasm]. deoxyadenosine transport via diffusion (extracellular to periplasm), encoded by LCJNCHEO_00915.
- 2'-deoxycytidine [extracellular space] ⇌ 2'-deoxycytidine [periplasm]. deoxycytidine transport via diffusion (extracellular to periplasm), encoded by LCJNCHEO_00915.
- N-acetyl-beta-neuraminate [extracellular space] ⇌ N-acetyl-beta-neuraminate [periplasm]. N-acetylneuraminate transport via diffusion (extracellular to periplasm), encoded by LCJNCHEO_01473 or LCJNCHEO_00353 or LCJNCHEO_03679.
- copper(1+) [cytosol] + hydron [extracellular space] → copper(1+) [extracellular space] + hydron [cytosol]. copper transport out via proton antiport, encoded by LCJNCHEO_00768 and LCJNCHEO_00766 and LCJNCHEO_00767 and LCJNCHEO_00765.
- myristoleate [extracellular space] → myristoleate [periplasm]. Tetradecenoate transport via facilitated irreversible diffusion (extracellular to periplasm), encoded by LCJNCHEO_03553.
- palmitoleate [extracellular space] → palmitoleate [periplasm]. Hexadecenoate transport via facilitated irreversible diffusion (extracellular to periplasm), encoded by LCJNCHEO_03553.
- myo-inositol hexakisphosphate(12-) [extracellular space] → myo-inositol hexakisphosphate(12-) [periplasm]. myo-inositol phosphate transport via diffusion (extracellular to periplasm), no gene assigned.
- chloramphenicol [periplasm] + hydron [periplasm] → chloramphenicol [extracellular space] + hydron [cytosol]. Chloramphenicol transport via TolC system, encoded by (LCJNCHEO_00863 and LCJNCHEO_02830 and LCJNCHEO_03437) or (LCJNCHEO_00863 and LCJNCHEO_02830 and LCJNCHEO_00864).
- hydron [periplasm] + minocycline zwitterion [periplasm] → hydron [cytosol] + minocycline zwitterion [extracellular space]. Minocycline transport via TolC system, encoded by (LCJNCHEO_00863 and LCJNCHEO_02830 and LCJNCHEO_03437) or (LCJNCHEO_00863 and LCJNCHEO_02830 and LCJNCHEO_00864).
- doxorubicin [periplasm] + hydron [periplasm] → doxorubicin [extracellular space] + hydron [cytosol]. Doxorubicin transport via TolC system, encoded by (LCJNCHEO_00863 and LCJNCHEO_02830 and LCJNCHEO_00864) or (LCJNCHEO_00863 and LCJNCHEO_02830 and LCJNCHEO_03437).
- hydron [periplasm] + tetracycline zwitterion [periplasm] → hydron [cytosol] + tetracycline zwitterion [extracellular space]. Tetracycline transport via TolC system, encoded by (LCJNCHEO_00863 and LCJNCHEO_02830 and LCJNCHEO_03437) or (LCJNCHEO_00863 and LCJNCHEO_02830 and LCJNCHEO_00864).
- methane [extracellular space] ⇌ methane [periplasm]. Methane Transport(extracellular via diffusion), no gene assigned.
- 3-sulfopropanediol(1-) [extracellular space] ⇌ 3-sulfopropanediol(1-) [periplasm]. 2,3-dihydroxypropane 1-sulfonate transport via diffusion, encoded by LCJNCHEO_01917.
- 2-deoxy-D-glucopyranose [extracellular space] ⇌ 2-deoxy-D-glucopyranose [periplasm]. 2-Deoxy-D-glucose transport via diffusion (extracellular), encoded by LCJNCHEO_04572 or LCJNCHEO_01107 or LCJNCHEO_03679 or LCJNCHEO_00353.
- 6-sulfo-alpha-D-quinovose(1-) [extracellular space] ⇌ 6-sulfo-alpha-D-quinovose(1-) [periplasm]. sulphoquinovose transport via diffusion, encoded by LCJNCHEO_01917.
- cob(I)alamin(1-) [extracellular space] + hydron [periplasm] → cob(I)alamin(1-) [periplasm] + hydron [cytosol]. Cob(1)alamin transport via ton system (extermal), encoded by LCJNCHEO_05103 and LCJNCHEO_02864 and LCJNCHEO_02863 and LCJNCHEO_01812.
- cobinamide [extracellular space] + hydron [periplasm] → cobinamide [periplasm] + hydron [cytosol]. Cobinamide transport via ton system (extermal), encoded by LCJNCHEO_05103 and LCJNCHEO_02864 and LCJNCHEO_02863 and LCJNCHEO_01812.
- (2R,4S)-2-methyltetrahydrofuran-2,3,3,4-tetrol [extracellular space] ⇌ (2R,4S)-2-methyltetrahydrofuran-2,3,3,4-tetrol [periplasm]. Ai2 transport, outer membrane, encoded by LCJNCHEO_03679 or LCJNCHEO_00353 or LCJNCHEO_01107 or LCJNCHEO_04572.
- caesium(1+) [extracellular space] ⇌ caesium(1+) [periplasm]. cesium transport via diffusion, encoded by LCJNCHEO_00353 or LCJNCHEO_03679 or LCJNCHEO_01107 or LCJNCHEO_04572.
- cobamamide [extracellular space] + hydron [periplasm] → cobamamide [periplasm] + hydron [cytosol]. Adenosylcobalimin transport via ton system (extermal), encoded by LCJNCHEO_05103 and LCJNCHEO_02864 and LCJNCHEO_02863 and LCJNCHEO_01812.
- methylphosphonate(1-) [extracellular space] ⇌ methylphosphonate(1-) [periplasm]. methylphosphonic acid transport via diffusion (extracellular to periplasm), encoded by LCJNCHEO_00353 or LCJNCHEO_01107 or LCJNCHEO_03679 or LCJNCHEO_04572.
- N-(4-aminobenzoyl)-L-glutamate [extracellular space] ⇌ N-(4-aminobenzoyl)-L-glutamate [periplasm]. p-aminobenzoyl glutamate transport via diffusion (extracellular to periplasm), encoded by LCJNCHEO_01107 or LCJNCHEO_04572 or LCJNCHEO_03679 or LCJNCHEO_00353.
- hydron [periplasm] + novobiocin [periplasm] → hydron [cytosol] + novobiocin [extracellular space]. Novobiocin transport via TolC system, encoded by (LCJNCHEO_00863 and LCJNCHEO_02830 and LCJNCHEO_03437) or (LCJNCHEO_00863 and LCJNCHEO_02830 and LCJNCHEO_00864).
- novobiocin [extracellular space] ⇌ novobiocin [periplasm]. Novobiocin transport via diffusion (extracellular to periplasm), encoded by GAP.
- hydron [periplasm] + rifampicin [periplasm] → hydron [cytosol] + rifampicin [extracellular space]. Rifampin transport via TolC system, encoded by (LCJNCHEO_00863 and LCJNCHEO_02830 and LCJNCHEO_00864) or (LCJNCHEO_00863 and LCJNCHEO_02830 and LCJNCHEO_03437).
- rifampicin [extracellular space] ⇌ rifampicin [periplasm]. Rifampin transport via diffusion (extracellular to periplasm), encoded by GAP.

Genes: LCJNCHEO_00915, LCJNCHEO_01734, LCJNCHEO_03553, LCJNCHEO_01473, LCJNCHEO_00353, LCJNCHEO_03679, LCJNCHEO_00768, LCJNCHEO_00766, LCJNCHEO_00767, LCJNCHEO_00765, LCJNCHEO_00863, LCJNCHEO_02830, LCJNCHEO_03437, LCJNCHEO_00864, LCJNCHEO_01917, LCJNCHEO_04572, LCJNCHEO_01107, LCJNCHEO_05103, LCJNCHEO_02864, LCJNCHEO_02863, LCJNCHEO_01812, GAP